# Caprolactam degradation - Cereibacter sphaeroides ATCC 17029
KEGG pathway rsh00930
Organism: Cereibacter sphaeroides ATCC 17029 (Prokaryotes > Bacteria > Alphaproteobacteria > Cereibacter)
Derived from the reference map by orthology, which does not show that the pathway is active here.
Class: Metabolism > Xenobiotics biodegradation and metabolism

## Reactions
* 5-Carboxy-2-pentenoyl-CoA => (3S)-3-Hydroxyadipyl-CoA. 5-Carboxy-2-pentenoyl-CoA + H2O <=> (3S)-3-Hydroxyadipyl-CoA (R06942, EC 4.2.1.17). Catalysed by 3-hydroxyacyl-CoA dehydrogenase / enoyl-CoA hydratase / 3-hydroxybutyryl-CoA epimerase: Rsph17029_0871.
* (3S)-3-Hydroxyadipyl-CoA => 3-Oxoadipyl-CoA. (3S)-3-Hydroxyadipyl-CoA + NAD+ <=> 3-Oxoadipyl-CoA + NADH + H+ (R06941, EC 1.1.1.35). Catalysed by 3-hydroxyacyl-CoA dehydrogenase / enoyl-CoA hydratase / 3-hydroxybutyryl-CoA epimerase: Rsph17029_0871.
* Cyclohexane => Cyclohexanol. Cyclohexane + Oxygen + NADH + H+ <=> Cyclohexanol + NAD+ + H2O (R06945, EC 1.14.15.3). Catalysed by alkane 1-monooxygenase: Rsph17029_0118.
